Aminoacyl-tRNA biosynthesis in Veillonella sp. CAG:933 (metagenomic species pangenome msp_0483)
Subsystem of Gut microbiome atlas model msp_0483, a genome-scale metabolic model of Veillonella sp. CAG:933 (metagenomic species pangenome msp_0483). It holds 17 reactions.
The model file names no subsystems; reactions are grouped by the subsystem or pathway that their identifiers have in BiGG, VMH, KEGG or MetaCyc, so a group may be only a fragment of its pathway.

- ATP + H+ + L-Tyrosine + tRNA(Tyr) → PPi + AMP + L-Tyrosyl-tRNA(Tyr) in the cytosol. L-Tyrosine:tRNA(Tyr) ligase (AMP-forming) (EC 6.1.1.1), no gene assigned.
- ATP + L-Alanine + H+ + tRNA(Ala) → PPi + AMP + L-Alanyl-tRNA in the cytosol. L-Alanine:tRNA(Ala) ligase (AMP-forming) (EC 6.1.1.7), no gene assigned.
- ATP + L-Arginine + H+ + tRNA(Arg) → PPi + AMP + L-Arginyl-tRNA in the cytosol. L-Arginine:tRNA(Arg) ligase (AMP-forming) (EC 6.1.1.19), no gene assigned.
- ATP + H+ + L-Cysteine + tRNA(Cys) → PPi + AMP + L-Cysteinyl-tRNA(Cys) in the cytosol. L-Cysteine:tRNA(Cys) ligase (AMP-forming) (EC 6.1.1.16), no gene assigned.
- ATP + L-Glutamine + H+ + tRNA(Gln) → PPi + AMP + Gln-tRNA(Gln) in the cytosol. L-Glutamine:tRNA(Gln) ligase (AMP-forming) (EC 6.1.1.18), no gene assigned.
- ATP + Glycine + H+ + tRNA(Gly) → PPi + AMP + Glycyl-tRNA(Gly) in the cytosol. Glycine:tRNA(Gly) ligase (AMP-forming) (EC 6.1.1.14), no gene assigned.
- ATP + H+ + L-Histidine + tRNA(His) → PPi + AMP + L-Histidyl-tRNA(His) in the cytosol. L-Histidine:tRNA(His) ligase (AMP-forming) (EC 6.1.1.21), no gene assigned.
- ATP + H+ + L-Isoleucine + tRNA(Ile) → PPi + AMP + L-Isoleucyl-tRNA(Ile) in the cytosol. L-Isoleucine:tRNA(Ile) ligase (AMP-forming) (EC 6.1.1.5), no gene assigned.
- ATP + H+ + L-Leucine + tRNA(Leu) → PPi + AMP + L-Leucyl-tRNA in the cytosol. L-Leucine:tRNA(Leu) ligase (AMP-forming) (EC 6.1.1.4), no gene assigned.
- ATP + L-Methionine + H+ + tRNA(Met) → PPi + AMP + L-Methionyl-tRNA in the cytosol. L-Methionine:tRNAMet ligase (AMP-forming) (EC 6.1.1.10), no gene assigned.
- ATP + L-Phenylalanine + H+ + tRNA(Phe) → PPi + AMP + L-Phenylalanyl-tRNA(Phe) in the cytosol. L-Phenylalanine:tRNA(Ala) ligase (AMP-forming) (EC 6.1.1.20), no gene assigned.
- ATP + H+ + L-Proline + tRNA(Pro) → PPi + AMP + L-Prolyl-tRNA(Pro) in the cytosol. L-Proline:tRNA(Pro) ligase (AMP-forming) (EC 6.1.1.15), no gene assigned.
- ATP + L-Serine + tRNA(Ser) → PPi + AMP + L-Seryl-tRNA(Ser) in the cytosol. L-Serine:tRNA(Ser) ligase (AMP-forming) (EC 6.1.1.11), no gene assigned.
- ATP + L-Threonine + tRNA(Thr) → PPi + AMP + L-Threonyl-tRNA(Thr) in the cytosol. L-Threonine:tRNA(Thr) ligase (AMP-forming) (EC 6.1.1.3), no gene assigned.
- ATP + L-Tryptophan + H+ + tRNA(Trp) → PPi + AMP + L-Tryptophanyl-tRNA(Trp) in the cytosol. L-Tryptophan -tRNA(Trp) ligase (AMP-forming) (EC 6.1.1.2), no gene assigned.
- ATP + H+ + L-Valine + tRNA(Val) → PPi + AMP + L-Valyl-tRNA(Val) in the cytosol. L-Valine:tRNAVal ligase (AMP-forming) (EC 6.1.1.9), no gene assigned.
- ATP + L-Aspartate + H+ + tRNA(Asp) → PPi + AMP + L-Aspartyl-tRNA(Asp) in the cytosol. L-Aspartate:tRNA(Asp) ligase (AMP-forming) (EC 6.1.1.12, 6.1.1.23), no gene assigned.